Pathway: Phosphotransferase system (PTS) - Legionella pneumophila subsp. pneumophila Lorraine (serogroup 1)
KEGG pathway lpo02060
Organism: Legionella pneumophila subsp. pneumophila Lorraine (serogroup 1) (Prokaryotes > Bacteria > other Gammaproteobacteria > Legionella)
The steps and any description are KEGG's general ones. This genome's genes are matched to them by orthology.
Class: Environmental Information Processing > Membrane transport

[Interactions and regulation (reference wiring, genes placed by orthology)]
* ptsP activates npr by phosphorylation.

[Genes]
* ptsP (LPO_3176): fused PTS enzyme: PEP-protein phosphotransferase (enzyme I); GAF domain containing protein [K08484; EC 2.7.3.9]
* npr (LPO_0542): phosphohistidinoprotein-hexose phosphotransferase component of N-regulated PTS system (Npr) [K08485]
